Carbon fixation pathways in prokaryotes in Bradyrhizobium sp. (strain BTAi1 / ATCC BAA-1182)
Subsystem of Path2Models BMID000000141758, a genome-scale metabolic model of Bradyrhizobium sp. (strain BTAi1 / ATCC BAA-1182). It holds 36 reactions and 117 genes.
The model assigns no subsystems; reactions are grouped by the KEGG pathway of their KEGG reaction, so a group may be only a fragment of its pathway. Arrows are two-way because the pipeline did not curate directions.

reaction | equation | compartment | EC | gene rule | PMID
MNXR4958_i: Succinate:CoA ligase (ADP-forming) | ADP + phosphate + succinyl-CoA(5-) <-> CoA + succinate(2-) + ATP | intracellular | 6.2.1.4, 6.2.1.5 | BBta_0393 or BBta_0394 | -
MNXR55430_i: Succinate:(acceptor) oxidoreductase | H(+) + succinate(2-) + FAD <-> H(+) + FADH2 + fumarate(2-) | intracellular | 1.3.5.1, 1.3.99.1 | BBta_0228 or BBta_0229 or BBta_0230 or BBta_0231 or BBta_5986 | -
MNXR2338_i: (S)-malate hydro-lyase (fumarate-forming) | H2O + fumarate(2-) <-> (S)-malate | intracellular | 4.2.1.2 | BBta_5483 or BBta_6106 or MetaCyc_GJBR_5243_MONOMER or MetaCyc_GJBR_5849_MONOMER | -
MNXR3464_i: (S)-malate:NAD+ oxidoreductase | H(+) + NADH(2-) + oxaloacetate <-> NAD(+) + (S)-malate | intracellular | 1.1.1.299, 1.1.1.37, 1.1.1.38 | BBta_0392 or MetaCyc_GJBR_379_MONOMER | -
MNXR14596_i: succinyl-CoA:malate CoA-transferase | succinyl-CoA(5-) + (S)-malate <-> (S)-malyl-CoA + succinate(2-) | intracellular | 2.8.3.- | BBta_0393 or BBta_0394 | -
MNXR7109_i: (3S)-3-carboxy-3-hydroxypropanoyl-CoA glyoxylate-lyase (acetyl-CoA-forming) | acetyl-CoA(4-) + glyoxylate <-> (S)-malyl-CoA | intracellular | 4.1.3.24 | - | -
MNXR2899_i: (S)-3-Hydroxybutanoyl-CoA:NAD+ oxidoreductase | H(+) + NADH(2-) + acetoacetyl-CoA(4-) <-> (S)-3-hydroxybutanoyl-CoA(4-) + NAD(+) | intracellular | 1.1.1.157, 1.1.1.211, 1.1.1.35 | BBta_0817 or BBta_7074 or BBta_1142 or BBta_2678 or BBta_4257 | -
MNXR1863_i: (S)-3-Hydroxybutanoyl-CoA hydro-lyase | H2O + crotonoyl-CoA(4-) <-> (S)-3-hydroxybutanoyl-CoA(4-) | intracellular | 4.2.1.-, 4.2.1.116, 4.2.1.17, 4.2.1.55 | BBta_0817 or BBta_3005 or BBta_3580 or MetaCyc_GJBR_783_MONOMER | -
MNXR3644_i: 5-methyltetrahydrofolate:NAD+ oxidoreductase | H(+) + NADH(2-) + (6R)-5,10-methylenetetrahydrofolate <-> 5-methyltetrahydrofolate(2-) + NAD(+) | intracellular | 1.5.1.20 | BBta_7060 or MetaCyc_GJBR_6774_MONOMER | -
MNXR30609_i: isocitrate hydro-lyase (cis-aconitate-forming) | H2O + cis-aconitate(3-) <-> isocitrate(3-) | intracellular | 4.2.1.3 | BBta_0382 | -
MNXR31729_i: Isocitrate:NADP+ oxidoreductase (decarboxylating) | CO(2) + 2-oxoglutarate + NADPH <-> NADP(+) + isocitrate(3-) | intracellular | 1.1.1.42 | BBta_5427 | -
MNXR8994_i: 3-oxopropanoate:NADP+ oxidoreductase (CoA-malonylating) | H(+) + malonyl-CoA(5-) + NADPH <-> CoA + 3-oxopropanoate + NADP(+) | intracellular | 1.2.1.-, 1.2.1.18, 1.2.1.75 | BBta_3578 | -
MNXR8993_i: 3-hydroxypropionate:NADP+ oxidoreductase | H(+) + 3-oxopropanoate + NADPH <-> NADP(+) + 3-hydroxypropanoate | intracellular | 1.1.1.-, 1.1.1.298 | - | -
MNXR3642_i: 5,10-methylenetetrahydrofolate:NADP+ oxidoreductase | (6R)-5,10-methylenetetrahydrofolate + NADP(+) <-> (6R)-5,10-methenyltetrahydrofolate + NADPH | intracellular | 1.5.1.5 | BBta_0269 or MetaCyc_GJBR_261_MONOMER | -
MNXR3641_i: 5,10-Methenyltetrahydrofolate 5-hydrolase (decyclizing) | H2O + (6R)-5,10-methenyltetrahydrofolate <-> H(+) + 10-formyltetrahydrofolate(2-) | intracellular | 3.5.4.9, 6.3.4.3 | BBta_0269 or MetaCyc_GJBR_261_MONOMER | -
MNXR2319_i: Formate:tetrahydrofolate ligase (ADP-forming) | ATP + formate + (6S)-5,6,7,8-tetrahydrofolate <-> 10-formyltetrahydrofolate(2-) + ADP + phosphate | intracellular | 3.5.4.9, 6.3.4.3 | BBta_0323 or BBta_3853 | -
MNXR6148_i: formate:NADP+ oxidoreductase | formate + NADP(+) <-> CO(2) + NADPH | intracellular | 1.2.1.2, 1.2.1.43 | BBta_3087 or BBta_3089 or BBta_3090 or BBta_3091 or BBta_6354 | -
MNXR3972_i: 2-oxoglutarate:ferredoxin oxidoreductase (decarboxylating) | 2 H(+) + CO(2) + 2 reduced ferredoxin + succinyl-CoA(5-) <-> CoA + 2 oxidized ferredoxin + 2-oxoglutarate | intracellular | 1.2.7.3 | BBta_6308 or BBta_6309 or BBta_0395 or BBta_0396 or BBta_0398 or BBta_4459 | -
MNXR8397_i: carbon-monoxide,water:ferredoxin oxidoreductase | CO(2) + reduced ferredoxin <-> oxidized ferredoxin + H2O + carbon monoxide(1+) | intracellular | 1.2.7.4 | BBta_0572 or BBta_0574 or BBta_1747 or BBta_1748 or BBta_1749 or BBta_1909 or BBta_1911 or BBta_2633 or BBta_2634 or BBta_2635 or BBta_3595 or BBta_3730 or BBta_3731 or BBta_3732 or BBta_5317 or BBta_5318 or BBta_5607 or BBta_6697 | -
MNXR56605_i: pyruvate:ferredoxin 2-oxidoreductase (CoA-acetylating) | H(+) + CO(2) + reduced ferredoxin + acetyl-CoA(4-) <-> CoA + oxidized ferredoxin + pyruvate | intracellular | 1.2.7.-, 1.2.7.1 | BBta_0398 or BBta_2830 or BBta_4459 or BBta_4460 or BBta_4462 or BBta_4463 | -
MNXR4389_i: ATP:pyruvate,phosphate phosphotransferase | pyruvate + ATP + phosphate <-> H(+) + diphosphate(3-) + AMP + phosphoenolpyruvate | intracellular | 2.7.9.1 | BBta_2338 or BBta_2360 or MetaCyc_GJBR_2236_MONOMER or MetaCyc_GJBR_2257_MONOMER | -
MNXR4381_i: phosphate:oxaloacetate carboxy-lyase (adding phosphate;phosphoenolpyruvate-forming) | H(+) + oxaloacetate + phosphate <-> CO(2) + H2O + phosphoenolpyruvate | intracellular | 4.1.1.31 | BBta_2928 or BBta_7365 | -
MNXR4414_i: ATP:pyruvate,water phosphotransferase | H2O + pyruvate + ATP <-> 2 H(+) + AMP + phosphoenolpyruvate + phosphate | intracellular | 2.7.9.2 | BBta_1604 or BBta_1605 or BBta_6481 or BBta_5564 or BBta_6869 or MetaCyc_GJBR_1537_MONOMER or MetaCyc_GJBR_6215_MONOMER | -
MNXR453_i: Acetate:CoA ligase (AMP-forming) | diphosphate(3-) + AMP + acetyl-CoA(4-) <-> CoA + acetate + ATP | intracellular | 6.2.1.1 | BBta_0333 or BBta_3582 or BBta_6789 or BBta_7760 or MetaCyc_GJBR_325_MONOMER or MetaCyc_GJBR_6508_MONOMER | -
MNXR390_i: ATP:acetate phosphotransferase | acetyl phosphate(2-) + ADP <-> acetate + ATP | intracellular | 2.7.2.1, 2.7.2.15 | BBta_2189 or BBta_2655 or BBta_7294 or MetaCyc_GJBR_2097_MONOMER or MetaCyc_GJBR_2528_MONOMER or MetaCyc_GJBR_7000_MONOMER | -
MNXR443_i: citrate hydro-lyase (cis-aconitate-forming) | H2O + cis-aconitate(3-) <-> citrate | intracellular | 4.2.1.3, 4.2.1.4 | BBta_0382 or MetaCyc_GJBR_369_MONOMER | -
MNXR389_i: acetyl-CoA:oxaloacetate C-acetyltransferase [(pro-S)-carboxymethyl-forming, ADP-phosphorylating] | CoA + citrate + ATP <-> acetyl-CoA(4-) + oxaloacetate + ADP + phosphate | intracellular | 2.3.3.8, 4.1.3.6 | BBta_4502 or BBta_7567 or BBta_7568 or BBta_0347 | -
MNXR341_i: Acetyl-CoA:acetyl-CoA C-acetyltransferase | CoA + acetoacetyl-CoA(4-) <-> 2 acetyl-CoA(4-) | intracellular | 2.3.1.16, 2.3.1.9 | BBta_0816 or BBta_2746 or BBta_2912 or BBta_3558 or BBta_3575 or BBta_5006 or BBta_5095 or BBta_5147 or BBta_7072 or BBta_7123 or BBta_7614 | -
MNXR358_i: Acetyl-CoA:carbon-dioxide ligase (ADP-forming) | H(+) + malonyl-CoA(5-) + ADP + phosphate <-> acetyl-CoA(4-) + ATP + bicarbonate | intracellular | 6.4.1.2 | BBta_0095 or BBta_2437 or BBta_4215 or BBta_4216 or BBta_7576 | -
MNXR4384_i: Propanoyl-CoA:carbon-dioxide ligase (ADP-forming) | H(+) + (S)-methylmalonyl-CoA(5-) + ADP + phosphate <-> ATP + bicarbonate + propionyl-CoA(4-) | intracellular | 6.4.1.3 | BBta_4902 or BBta_5024 | -
MNXR4502_i: acetyl-CoA:phosphate acetyltransferase | CoA + acetyl phosphate(2-) <-> acetyl-CoA(4-) + phosphate | intracellular | 2.3.1.8 | MetaCyc_GJBR_6999_MONOMER | -
MNXR7118_i: (3S)-citryl-CoA oxaloacetate-lyase (acetyl-CoA-forming) | acetyl-CoA(4-) + oxaloacetate <-> (3S)-citryl-CoA(6-) | intracellular | 4.1.3.34 | MetaCyc_GJBR_338_MONOMER | -
MNXR3604_i: (R)-Methylmalonyl-CoA CoA-carbonylmutase | succinyl-CoA(5-) <-> (R)-methylmalonyl-CoA(5-) | intracellular | 5.4.99.2 | BBta_3021 or BBta_3023 | -
MNXR3601_i: Methylmalonyl-CoA epimerase | (R)-methylmalonyl-CoA(5-) <-> (S)-methylmalonyl-CoA(5-) | intracellular | 5.1.99.1 | BBta_4545 | -
MNXR4458_i: 3-Hydroxypropionyl-CoA hydro-lyase | H2O + acryloyl-CoA(4-) <-> 3-hydroxypropanoyl-CoA(4-) | intracellular | 4.2.1.116, 4.2.1.17 | BBta_0817 or BBta_3005 or BBta_3580 | -
MNXR61082_i: (3S)-citramalyl-CoA hydro-lyase (mesaconyl-C4-CoA-forming) | (3S)-citramalyl-CoA(5-) <-> mesaconyl-C4-CoA + H2O | intracellular | - | BBta_6665 | -